Path2Models BMID000000142183: Cyanoamino acid metabolism
Organism: Vibrio parahaemolyticus BB22OP
5 reactions and 7 genes.
The model assigns no subsystems; reactions are grouped by the KEGG pathway of their KEGG reaction, so a group may be only a fragment of its pathway. Arrows are two-way because the pipeline did not curate directions.

1. 5,10-Methylenetetrahydrofolate:glycine hydroxymethyltransferase, EC 2.1.2.1
   (6R)-5,10-methylenetetrahydrofolate + H2O + glycine <=> L-serine + (6S)-5,6,7,8-tetrahydrofolate  (intracellular)
   Genes: VPBB_0686 or VPBB_A0750 or VPBB_A0752

2. (5-Glutamyl)-peptide:amino-acid 5-glutamyltransferase, EC 2.3.2.2
   H2O + gamma-Glutamyl-beta-cyanoalanine <=> H(+) + 3-cyano-L-alaninate + L-glutamate  (intracellular)
   Genes: VPBB_2843

3. gamma-Glutamyl-beta-aminopropiononitrile amidohydrolase, EC 2.3.2.2
   H2O + gamma-glutamyl-beta-aminopropiononitrile <=> β-aminopropionitrile + L-glutamate  (intracellular)
   Genes: VPBB_2843

4. L-Asparagine amidohydrolase, EC 3.5.1.1, 3.5.1.38, 3.5.5.4
   NH4(+) + L-aspartate(1-) <=> L-asparagine zwitterion + H2O  (intracellular)
   Genes: VPBB_1973 or VPBB_A0345 or VPBB_0784

5. L-aspartate:ammonia ligase (AMP-forming), EC 6.3.1.1, 6.3.5.4
   H(+) + diphosphate(3-) + AMP + L-asparagine zwitterion <=> NH4(+) + ATP + L-aspartate(1-)  (intracellular)
   Genes: VPBB_0784 or VPBB_1973 or VPBB_A0345

Genes: VPBB_1973, VPBB_A0345, VPBB_0784, VPBB_0686, VPBB_A0750, VPBB_A0752, VPBB_2843